BiGGr 562_29111: Tyrosine, Tryptophan, and Phenylalanine Metabolism
Organism: Escherichia coli (genome 562.29111)
24 reactions and 24 genes.
The model file names no subsystems; reactions are grouped by the subsystem or pathway that their identifiers have in BiGG, VMH, KEGG or MetaCyc, so a group may be only a fragment of its pathway.

1. 3-deoxy-D-arabino-heptulosonate 7-phosphate synthetase, EC 2.5.1.54
   D-erythrose 4-phosphate(2-) + H2O + phosphonatoenolpyruvate => 7-phospho-2-dehydro-3-deoxy-D-arabino-heptonate + phosphate  (cytosol)
   Genes: GABKBJOC_01063 or GABKBJOC_04022 or GABKBJOC_05191

2. 3-dehydroquinate synthase, EC 4.2.3.4
   7-phospho-2-dehydro-3-deoxy-D-arabino-heptonate => 3-dehydroquinate + phosphate  (cytosol)
   Genes: GABKBJOC_01974

3. 3-dehydroquinate dehydratase, irreversible, EC 4.2.1.10
   3-dehydroquinate => 3-dehydroshikimate + H2O  (cytosol)
   Genes: GABKBJOC_05204

4. shikimate dehydrogenase, EC 1.1.1.25, 1.1.1.282
   3-dehydroshikimate + hydron + NADPH(4-) <=> NADP(3-) + shikimate  (cytosol)
   Genes: GABKBJOC_01878 or GABKBJOC_05205

5. Quinate dehydrogenase (NADP)
   NADP(3-) + (-)-quinic acid => 3-dehydroquinate + 2 hydron + NADPH(4-)  (cytosol)
   Genes: GABKBJOC_05205

6. indole-3-glycerol-phosphate synthase, EC 4.1.1.48
   1-(2-carboxylatophenylamino)-1-deoxy-D-ribulose 5-phosphate(3-) + hydron => (1S,2R)-1-C-(indol-3-yl)glycerol 3-phosphate(2-) + CO2 + H2O  (cytosol)
   Genes: GABKBJOC_04906

7. tryptophan synthase (indoleglycerol phosphate), EC 4.1.2.8, 4.2.1.20
   (1S,2R)-1-C-(indol-3-yl)glycerol 3-phosphate(2-) => glyceraldehyde 3-phosphate(2-) + 3H-indole  (cytosol)
   Genes: GABKBJOC_04904 and GABKBJOC_04905

8. Tryptophanase (L-tryptophan), EC 4.1.99.1
   H2O + L-tryptophan zwitterion <=> 3H-indole + ammonium + pyruvate  (cytosol)
   Genes: GABKBJOC_02394

9. tryptophan synthase (indole), EC 4.2.1.122, 4.2.1.20
   3H-indole + L-serine => H2O + L-tryptophan zwitterion  (cytosol)
   Genes: GABKBJOC_04904 and GABKBJOC_04905

10. tryptophan synthase (indoleglycerol phosphate), EC 4.2.1.20
   (1S,2R)-1-C-(indol-3-yl)glycerol 3-phosphate(2-) + L-serine => glyceraldehyde 3-phosphate(2-) + H2O + L-tryptophan zwitterion  (cytosol)
   Genes: GABKBJOC_04904 and GABKBJOC_04905

11. prephenate dehydratase, EC 4.2.1.51, 4.2.1.91
   hydron + prephenate(2-) => CO2 + H2O + keto-phenylpyruvate  (cytosol)
   Genes: GABKBJOC_01061

12. phenylalanine transaminase, EC 2.6.1.1, 2.6.1.5, 2.6.1.57
   2-oxoglutarate(2-) + L-phenylalanine zwitterion <=> L-glutamate(1-) + keto-phenylpyruvate  (cytosol)
   Genes: GABKBJOC_02712 or GABKBJOC_04298 or GABKBJOC_02330

13. tyrosine transaminase, EC 2.6.1.1, 2.6.1.5, 2.6.1.57
   2-oxoglutarate(2-) + L-tyrosine <=> 3-(4-hydroxyphenyl)pyruvate + L-glutamate(1-)  (cytosol)
   Genes: GABKBJOC_02712 or GABKBJOC_04298 or GABKBJOC_02330

14. shikimate kinase, EC 2.7.1.71
   ATP(4-) + shikimate => ADP(3-) + hydron + 3-phosphonatoshikimate(3-)  (cytosol)
   Genes: GABKBJOC_01975 or GABKBJOC_03608

15. 3-phosphoshikimate 1-carboxyvinyltransferase, EC 2.5.1.19
   phosphonatoenolpyruvate + 3-phosphonatoshikimate(3-) <=> 5-O-(1-carboxylatovinyl)-3-phosphonatoshikimate + phosphate  (cytosol)
   Genes: GABKBJOC_04277

16. chorismate synthase, EC 4.2.3.5
   5-O-(1-carboxylatovinyl)-3-phosphonatoshikimate => chorismate(2-) + phosphate  (cytosol)
   Genes: GABKBJOC_00711

17. anthranilate synthase, EC 4.1.3.27
   chorismate(2-) + L-glutamine => anthranilate + L-glutamate(1-) + hydron + pyruvate  (cytosol)
   Genes: GABKBJOC_04907 and GABKBJOC_04908

18. anthranilate phosphoribosyltransferase, EC 2.4.2.18
   anthranilate + 5-O-phosphonato-alpha-D-ribofuranosyl diphosphate(5-) => diphosphate(3-) + N-(5-phosphonato-beta-D-ribosyl)anthranilate  (cytosol)
   Genes: GABKBJOC_04907

19. phosphoribosylanthranilate isomerase (irreversible), EC 5.3.1.24
   N-(5-phosphonato-beta-D-ribosyl)anthranilate => 1-(2-carboxylatophenylamino)-1-deoxy-D-ribulose 5-phosphate(3-)  (cytosol)
   Genes: GABKBJOC_04906

20. acetyl-CoA:anthranilate acetyltransferase
   acetyl-CoA(4-) + anthranilate => N-acetylanthranilate + coenzyme A(4-)  (cytosol)
   Genes: GABKBJOC_05464

21. chorismate mutase, EC 5.4.99.5
   chorismate(2-) => prephenate(2-)  (cytosol)
   Genes: GABKBJOC_01061 or GABKBJOC_01062

22. prephenate dehydrogenase, EC 1.3.1.12
   NAD(1-) + prephenate(2-) => 3-(4-hydroxyphenyl)pyruvate + CO2 + NADH(2-)  (cytosol)
   Genes: GABKBJOC_01062

23. phospho-L-tyrosine phosphatase (periplasmic)
   H2O + O(4)-phosphonatotyrosine(2-) => phosphate + L-tyrosine  (periplasm)
   Genes: GABKBJOC_02714

24. Quinate dehydrogenase, EC 1.1.1.24, 1.1.1.282
   NAD(1-) + (-)-quinic acid => 3-dehydroquinate + 2 hydron + NADH(2-)  (cytosol)
   Genes: GABKBJOC_05205

Genes: GABKBJOC_01878, GABKBJOC_05205, GABKBJOC_02394, GABKBJOC_04904, GABKBJOC_04905, GABKBJOC_04277, GABKBJOC_04907, GABKBJOC_04908, GABKBJOC_01061, GABKBJOC_01062, GABKBJOC_00711, GABKBJOC_04906, GABKBJOC_05204, GABKBJOC_01063, GABKBJOC_04022, GABKBJOC_05191, GABKBJOC_02712, GABKBJOC_04298, GABKBJOC_02330, GABKBJOC_05464, GABKBJOC_02714, GABKBJOC_01975, GABKBJOC_03608, GABKBJOC_01974